Heme synthesis in Escherichia coli PA10
Subsystem of AGORA2 Escherichia coli PA10, a genome-scale metabolic model of Escherichia coli PA10, version 2.01. It holds 9 reactions and 8 genes.

reaction | equation | compartment | EC | gene rule | PMID
Ferrochelatase, Cytosol | Fe2+ + Protoporphyrin => 2 H+ + Protoheme | cytosol | - | ECPA10_RS03440 | -
Heme O synthase | Farnesyl diphosphate + H2O + Protoheme => Heme O + Diphosphate | cytosol | 2.5.1.- | ECPA10_RS03200 | -
glutamate-1-semialdehyde aminotransferase | L-Glutamate 1-semialdehyde <=> 5-Amino-4-oxopentanoate | cytosol | 5.4.3.8 | ECPA10_RS01160 | -
Porphobilinogen Synthase | 2 5-Amino-4-oxopentanoate => 2 H2O + H+ + Porphobilinogen | cytosol | 4.2.1.24 | ECPA10_RS02875 | -
Hydroxymethylbilane Synthase | H2O + 4 Porphobilinogen => Hydroxymethylbilane + 4 Ammonium | cytosol | 2.5.1.61, 4.3.1.8 | ECPA10_RS26420 | -
Uroporphyrinogen-Iii Synthase | Hydroxymethylbilane => H2O + Uroporphyrinogen III | cytosol | 4.2.1.75 | ECPA10_RS26415 | -
Uroporphyrinogen Decarboxylase (Uroporphyrinogen Iii) | 4 H+ + Uroporphyrinogen III => 4 CO2 + Coproporphyrinogen III | cytosol | 4.1.1.37 | ECPA10_RS27460 | -
Coproporphyrinogen Oxidase (O2 Required) | Coproporphyrinogen III + 2 H+ + O2 => 2 CO2 + 2 H2O + Protoporphyrinogen IX | cytosol | 1.3.3.3 | ECPA10_RS18730 | -
uroporphyrinogen decarboxylase (uroporphyrinogen I) | UroporphyrinogenI + 4 H+ => 4 CO2 + Coproporphyrinogen I | cytosol | 4.1.1.37 | ECPA10_RS27460 | -

Genes: ECPA10_RS18730, ECPA10_RS03440, ECPA10_RS01160, ECPA10_RS03200, ECPA10_RS26420, ECPA10_RS02875, ECPA10_RS26415, ECPA10_RS27460